One subsystem of L_acidophilus_NCFM (cumbof/muODE), a genome-scale metabolic model of an organism or community that the file does not name: 15 reactions and 4 genes.

1. Adenosine ribohydrolase, EC 3.2.2.1
   H2O + Adenosine => Adenine + D-Ribose  (cytosol)
   Genes: NC_006814_3_563 or NC_006814_3_825
   KEGG R01245; MetaNetX MNXR95459

2. Xanthosine ribohydrolase, EC 3.2.2.1
   H2O + Xanthosine <=> D-Ribose + XAN  (cytosol)
   Genes: NC_006814_3_563 or NC_006814_3_825
   KEGG R02143; MetaNetX MNXR105245

3. N-D-ribosylpurine ribohydrolase, EC 3.2.2.1
   H2O + Nebularine <=> D-Ribose + Purine  (cytosol)
   Genes: NC_006814_3_563 or NC_006814_3_825
   KEGG R02341; MetaNetX MNXR107451

4. N-D-ribosylpurine ribohydrolase, EC 3.2.2.1
   H2O + Nebularine <=> Purine + beta-D-Ribofuranose  (cytosol)
   Genes: NC_006814_3_563 or NC_006814_3_825

5. Adenosine ribohydrolase, EC 3.2.2.1
   H2O + Adenosine <=> Adenine + beta-D-Ribofuranose  (cytosol)
   Genes: NC_006814_3_563 or NC_006814_3_825

6. AMP:diphosphate phospho-D-ribosyltransferase, EC 2.4.2.7
   PRPP + Adenine => PPi + H+ + AMP  (cytosol)
   Genes: NC_006814_3_1174
   KEGG R00190; MetaNetX MNXR95482

7. Guanosine ribohydrolase, EC 3.2.2.1
   H2O + Guanosine <=> Guanine + beta-D-Ribofuranose  (cytosol)
   Genes: NC_006814_3_563 or NC_006814_3_825

8. GMP:diphosphate 5-phospho-alpha-D-ribosyltransferase, EC 2.4.2.22
   PRPP + Guanine => PPi + H+ + GMP  (cytosol)
   Genes: NC_006814_3_1174
   KEGG R01229; MetaNetX MNXR100409

9. Inosine ribohydrolase, EC 3.2.2.1
   H2O + Inosine <=> HYXN + beta-D-Ribofuranose  (cytosol)
   Genes: NC_006814_3_563 or NC_006814_3_825

10. Xanthosine ribohydrolase, EC 3.2.2.1
   H2O + Xanthosine <=> XAN + beta-D-Ribofuranose  (cytosol)
   Genes: NC_006814_3_563 or NC_006814_3_825

11. XMP:pyrophosphate phosphoribosyltransferase, EC 2.4.2.22
   PRPP + XAN => PPi + H+ + XMP  (cytosol)
   Genes: NC_006814_3_226
   KEGG R02142; MetaNetX MNXR105243

12. N-Ribosylnicotinamide ribohydrolase, EC 3.2.2.1
   H2O + N-Ribosylnicotinamide => H+ + D-Ribose + Nicotinamide  (cytosol)
   Genes: NC_006814_3_563 or NC_006814_3_825
   KEGG R01273; MetaNetX MNXR106899

13. Guanosine ribohydrolase, EC 3.2.2.1
   H2O + Guanosine => D-Ribose + Guanine  (cytosol)
   Genes: NC_006814_3_563 or NC_006814_3_825
   KEGG R01677; MetaNetX MNXR100392

14. Inosine ribohydrolase, EC 3.2.2.1
   H2O + Inosine => D-Ribose + HYXN  (cytosol)
   Genes: NC_006814_3_563 or NC_006814_3_825
   KEGG R01770; MetaNetX MNXR100844

15. N-ribosylnicotinamide ribohydrolase, EC 3.2.2.1
   H2O + N-Ribosylnicotinamide => H+ + Nicotinamide + beta-D-Ribofuranose  (cytosol)
   Genes: NC_006814_3_563 or NC_006814_3_825

Genes: NC_006814_3_1174, NC_006814_3_563, NC_006814_3_825, NC_006814_3_226

Subsystem: guanine and guanosine salvage II